tarmodelspombe (hongzhonglu/AlphaGEM): Lipoic acid metabolism
Organism: an organism or community that the file does not name
6 reactions and 3 genes.

reaction | equation | compartment | EC | gene rule | PMID
Putative lipoate-protein ligase A (EC 6.3.1.20) (Altered inheritance rate of mitochondria protein 22) | ATP + H+ + (R)-Lipoate => diphosphate + Lipoyl-AMP | cytosol | 6.3.1.20 | O13629 | -
[lipoyl-carrier protein]-L-lysine:lipoate ligase (AMP-forming) | ATP + (R)-Lipoate + Apoprotein => AMP + diphosphate + Protein N6-(lipoyl)lysine | cytosol | 6.3.1.20 | O13629 | -
octanoyl-[acp]:protein N6-octanoyltransferase | octanoyl-ACP + Apoprotein <=> ACP1 + Protein N6-(octanoyl)lysine | mitochondrion | 2.3.1.181 | O36017 | -
lipoyl-[acp]:protein N6-lipoyltransferase | Apoprotein + Lipoyl-[acp] <=> ACP1 + Protein N6-(lipoyl)lysine | mitochondrion | 2.3.1.181 | O36017 | -
protein N6-(octanoyl)lysine:sulfur sulfurtransferase | 2 S-adenosyl-L-methionine + Protein N6-(octanoyl)lysine + 2 Sulfur donor <=> 2 L-methionine + Protein N6-(lipoyl)lysine + 2 5'-Deoxyadenosine | mitochondrion | 2.8.1.8 | O13642 | -
octanoyl-[acp]:sulfur sulfurtransferase | octanoyl-ACP + 2 S-adenosyl-L-methionine + 2 Sulfur donor <=> 2 L-methionine + Lipoyl-[acp] + 2 5'-Deoxyadenosine | mitochondrion | 2.8.1.8 | O13642 | -